Ochrobactrum_A_rhizosphaerae_MAG_01__testmultiplegenomes.RAST.fbamodel (TheMEMOLab/SalmonMicrobialGenomeAtlas_SMGA): Amino sugar and nucleotide sugar metabolism
Organism: an organism or community that the file does not name
8 reactions and 9 genes.
The model file names no subsystems; reactions are grouped by the subsystem or pathway that their identifiers have in BiGG, VMH, KEGG or MetaCyc, so a group may be only a fragment of its pathway.

1. N-Acetyl-D-glucosamine-6-phosphate amidohydrolase (rxn01484_c0), EC 3.5.1.25
   H2O + N-Acetyl-D-glucosamine 6-phosphate <-> Acetate + D-Glucosamine phosphate  (cytosol_0)
   Genes: Ochrobactrum_A_rhizosphaerae_MAG_01__testmultiplegenomes.RAST.CDS.3171

2. D glucosamine 6 phosphate aminohydrolase ketol isomerizing (rxn00552_c0), EC 3.5.99.6
   H2O + D-Glucosamine phosphate -> NH3 + D-fructose-6-phosphate  (cytosol_0)
   Genes: Ochrobactrum_A_rhizosphaerae_MAG_01__testmultiplegenomes.RAST.CDS.2690 or Ochrobactrum_A_rhizosphaerae_MAG_01__testmultiplegenomes.RAST.CDS.588

3. D-Glucosamine 1-phosphate 1,6-phosphomutase (rxn01485_c0), EC 5.4.2.10
   D-Glucosamine1-phosphate <-> D-Glucosamine phosphate  (cytosol_0)
   Genes: Ochrobactrum_A_rhizosphaerae_MAG_01__testmultiplegenomes.RAST.CDS.557 or Ochrobactrum_A_rhizosphaerae_MAG_01__testmultiplegenomes.RAST.CDS.284

4. UDP-N-acetylmuramate:NADP+ oxidoreductase (rxn02285_c0), EC 1.1.1.158, 1.3.1.98
   NADP + UDP-MurNAc <-> NADPH + H+ + UDP-N-acetylglucosamine enolpyruvate  (cytosol_0)
   Genes: Ochrobactrum_A_rhizosphaerae_MAG_01__testmultiplegenomes.RAST.CDS.2748

5. chitobiose N acetylglucosaminohydrolase (rxn00016_c0), EC 3.2.1.52
   H2O + Chitobiose -> 2 N-Acetyl-D-glucosamine  (cytosol_0)
   Genes: Ochrobactrum_A_rhizosphaerae_MAG_01__testmultiplegenomes.RAST.CDS.4086

6. Acetyl-CoA:D-glucosamine-1-phosphate N-acetyltransferase (rxn03638_c0), EC 2.3.1.157
   Acetyl-CoA + D-Glucosamine1-phosphate -> CoA + H+ + N-Acetyl-D-glucosamine1-phosphate  (cytosol_0)
   Genes: Ochrobactrum_A_rhizosphaerae_MAG_01__testmultiplegenomes.RAST.CDS.1916 and Ochrobactrum_A_rhizosphaerae_MAG_01__testmultiplegenomes.RAST.CDS.1916

7. UTP:N-acetyl-alpha-D-glucosamine-1-phosphate uridylyltransferase (rxn00293_c0), EC 2.7.7.23
   UTP + N-Acetyl-D-glucosamine1-phosphate -> PPi + UDP-N-acetylglucosamine  (cytosol_0)
   Genes: Ochrobactrum_A_rhizosphaerae_MAG_01__testmultiplegenomes.RAST.CDS.1916 and Ochrobactrum_A_rhizosphaerae_MAG_01__testmultiplegenomes.RAST.CDS.1916

8. Phosphoenolpyruvate UDP N acetyl D glucosamine 1 carboxyvinyl transferase (rxn00461_c0), EC 2.5.1.7
   UDP-N-acetylglucosamine + Phosphoenolpyruvate -> Phosphate + UDP-N-acetylglucosamine enolpyruvate  (cytosol_0)
   Genes: Ochrobactrum_A_rhizosphaerae_MAG_01__testmultiplegenomes.RAST.CDS.2110